A KEGG organism pathway
Organism: Segatella bryantii (Prokaryotes > Bacteria > Bacteroidota > Segatella)
Genes are placed on KEGG's reference pathway by orthology. The organism may not use every step.
Only part of this genome's gene assignments is listed here.

Reaction sequence 1:
(1) Pyruvate => (S)-2-Acetolactate. (S)-2-Acetolactate + CO2 <=> 2 Pyruvate (R00226, EC 2.2.1.6). Catalysed by acetolactate synthase I/II/III large subunit: ilvB (L6471_10350); acetolactate synthase I/III small subunit: ilvN (L6471_10345).
(2) (S)-2-Acetolactate <=> 3-Hydroxy-3-methyl-2-oxobutanoic acid (R05071, EC 1.1.1.86). Catalysed by ketol-acid reductoisomerase: ilvC (L6471_10335).
(3) 3-Hydroxy-3-methyl-2-oxobutanoic acid => (R)-2,3-Dihydroxy-3-methylbutanoate. (R)-2,3-Dihydroxy-3-methylbutanoate + NADP+ <=> 3-Hydroxy-3-methyl-2-oxobutanoic acid + NADPH + H+ (R04440, EC 1.1.1.86). Catalysed by ketol-acid reductoisomerase: ilvC.
Alternative to steps 2-3: (S)-2-Acetolactate => (R)-2,3-Dihydroxy-3-methylbutanoate. (R)-2,3-Dihydroxy-3-methylbutanoate + NADP+ <=> (S)-2-Acetolactate + NADPH + H+ (R04439, EC 1.1.1.86). Catalysed by ketol-acid reductoisomerase: ilvC.
(4) (R)-2,3-Dihydroxy-3-methylbutanoate => 3-Methyl-2-oxobutanoic acid. (R)-2,3-Dihydroxy-3-methylbutanoate <=> 3-Methyl-2-oxobutanoic acid + H2O (R04441, EC 4.2.1.9). Catalysed by dihydroxy-acid dehydratase: ilvD (L6471_10355).
(5) 3-Methyl-2-oxobutanoic acid <=> L-Valine. L-Valine + 2-Oxoglutarate <=> 3-Methyl-2-oxobutanoic acid + L-Glutamate (R01214, EC 2.6.1.42). Catalysed by branched-chain amino acid aminotransferase: L6471_12215.
(6) New starting compound: 2-Oxobutanoate => (S)-2-Aceto-2-hydroxybutanoate. Pyruvate + 2-Oxobutanoate <=> (S)-2-Aceto-2-hydroxybutanoate + CO2 (R08648, EC 2.2.1.6). Catalysed by acetolactate synthase I/II/III large subunit: ilvB; acetolactate synthase I/III small subunit: ilvN.
(7) (S)-2-Aceto-2-hydroxybutanoate <=> (R)-3-Hydroxy-3-methyl-2-oxopentanoate (R05069, EC 1.1.1.86). Catalysed by ketol-acid reductoisomerase: ilvC.
(8) (R)-3-Hydroxy-3-methyl-2-oxopentanoate => (R)-2,3-Dihydroxy-3-methylpentanoate. (R)-2,3-Dihydroxy-3-methylpentanoate + NADP+ <=> (R)-3-Hydroxy-3-methyl-2-oxopentanoate + NADPH + H+ (R05068, EC 1.1.1.86). Catalysed by ketol-acid reductoisomerase: ilvC.
(9) (R)-2,3-Dihydroxy-3-methylpentanoate => (S)-3-Methyl-2-oxopentanoic acid. (R)-2,3-Dihydroxy-3-methylpentanoate <=> (S)-3-Methyl-2-oxopentanoic acid + H2O (R05070, EC 4.2.1.9). Catalysed by dihydroxy-acid dehydratase: ilvD.
(10) (S)-3-Methyl-2-oxopentanoic acid <=> L-Isoleucine. L-Isoleucine + 2-Oxoglutarate <=> (S)-3-Methyl-2-oxopentanoic acid + L-Glutamate (R02199, EC 2.6.1.42). Catalysed by branched-chain amino acid aminotransferase: L6471_12215.

Reaction sequence 2:
(1) Oxaloacetate + Acetyl-CoA => Citrate. Citrate + CoA <=> Acetyl-CoA + H2O + Oxaloacetate (R00351, EC 2.3.3.1, 2.3.3.5). Catalysed by citrate synthase: L6471_10165.
(2) Citrate => Isocitrate. Citrate <=> cis-Aconitate + H2O (R01325, EC 4.2.1.3). Catalysed by aconitate hydratase: L6471_10170. Then: Isocitrate <=> cis-Aconitate + H2O (R01900, EC 4.2.1.3). Catalysed by aconitate hydratase: L6471_10170. Alternatively: Citrate <=> Isocitrate (R01324, EC 4.2.1.3). Catalysed by aconitate hydratase: L6471_10170.
(3) Isocitrate => 2-Oxoglutarate. Isocitrate + NADP+ <=> Oxalosuccinate + NADPH + H+ (R01899, EC 1.1.1.42). Catalysed by isocitrate dehydrogenase: L6471_05615. Then: Oxalosuccinate <=> 2-Oxoglutarate + CO2 (R00268, EC 1.1.1.42). Catalysed by isocitrate dehydrogenase: L6471_05615. Alternatively: Isocitrate + NADP+ <=> 2-Oxoglutarate + CO2 + NADPH + H+ (R00267, EC 1.1.1.42). Catalysed by isocitrate dehydrogenase: L6471_05615.

Reaction sequence 3:
(1) Pyruvate => (R)-2-Methylmalate. Acetyl-CoA + Pyruvate + H2O <=> (R)-2-Methylmalate + CoA (R07399, EC 2.3.3.21). Catalysed by (R)-citramalate synthase: L6471_08230.
(2) (R)-2-Methylmalate => 2-Methylmaleate. (R)-2-Methylmalate <=> 2-Methylmaleate + H2O (R03896, EC 4.2.1.35). Catalysed by 3-isopropylmalate/(R)-2-methylmalate dehydratase large subunit: leuC (L6471_08220); 3-isopropylmalate/(R)-2-methylmalate dehydratase small subunit: leuD (L6471_08225).
(3) 2-Methylmaleate => D-erythro-3-Methylmalate. 2-Methylmaleate + H2O <=> D-erythro-3-Methylmalate (R03898, EC 4.2.1.35). Catalysed by 3-isopropylmalate/(R)-2-methylmalate dehydratase large subunit: leuC; 3-isopropylmalate/(R)-2-methylmalate dehydratase small subunit: leuD.
(4) D-erythro-3-Methylmalate => 2-Oxobutanoate. 2-Oxobutanoate + CO2 + NADH + H+ <=> D-erythro-3-Methylmalate + NAD+ (R00994, EC 1.1.1.85). Catalysed by 3-isopropylmalate dehydrogenase: leuB (L6471_08235).

Reaction sequence 4:
(1) 3-Methyl-2-oxobutanoic acid + Acetyl-CoA => alpha-Isopropylmalate. alpha-Isopropylmalate + CoA <=> Acetyl-CoA + 3-Methyl-2-oxobutanoic acid + H2O (R01213, EC 2.3.3.13). Catalysed by 2-isopropylmalate synthase: L6471_08215.
(2) alpha-Isopropylmalate => (2R,3S)-3-Isopropylmalate. alpha-Isopropylmalate <=> 2-Isopropylmaleate + H2O (R03968, EC 4.2.1.33). Catalysed by 3-isopropylmalate/(R)-2-methylmalate dehydratase large subunit: leuC; 3-isopropylmalate/(R)-2-methylmalate dehydratase small subunit: leuD. Then: (2R,3S)-3-Isopropylmalate <=> 2-Isopropylmaleate + H2O (R04001, EC 4.2.1.33). Catalysed by 3-isopropylmalate/(R)-2-methylmalate dehydratase large subunit: leuC; 3-isopropylmalate/(R)-2-methylmalate dehydratase small subunit: leuD.
(3) (2R,3S)-3-Isopropylmalate => 4-Methyl-2-oxopentanoate. (2R,3S)-3-Isopropylmalate + NAD+ <=> (2S)-2-Isopropyl-3-oxosuccinate + NADH + H+ (R04426, EC 1.1.1.85). Catalysed by 3-isopropylmalate dehydrogenase: leuB. Then: 4-Methyl-2-oxopentanoate + CO2 <=> (2S)-2-Isopropyl-3-oxosuccinate (R01652). Non-enzymatic.

Reaction sequence 5 (genes listed for only part of it):
(1) L-Glutamate => N-Acetyl-L-glutamate. Reaction R00259.
(2) N-Acetyl-L-glutamate => N-Acetyl-L-glutamate 5-phosphate. ATP + N-Acetyl-L-glutamate <=> ADP + N-Acetyl-L-glutamate 5-phosphate (R02649, EC 2.7.2.8). Catalysed by acetylglutamate kinase: argB (L6471_13700).
(3) N-Acetyl-L-glutamate 5-phosphate => N-Acetyl-L-glutamate 5-semialdehyde. N-Acetyl-L-glutamate 5-semialdehyde + Orthophosphate + NADP+ <=> N-Acetyl-L-glutamate 5-phosphate + NADPH + H+ (R03443, EC 1.2.1.38). Catalysed by N-acetyl-gamma-glutamyl-phosphate reductase: argC (L6471_13245).
(4) N-Acetyl-L-glutamate 5-semialdehyde => N-Acetylornithine. N-Acetylornithine + 2-Oxoglutarate <=> N-Acetyl-L-glutamate 5-semialdehyde + L-Glutamate (R02283, EC 2.6.1.11). Catalysed by acetylornithine/N-succinyldiaminopimelate aminotransferase: L6471_13250.
(5) N-Acetylornithine => L-Ornithine. N-Acetylornithine + H2O <=> Acetate + L-Ornithine (R00669, EC 3.5.1.16). Catalysed by acetylornithine deacetylase: L6471_13415.

Further reactions:
L-Aspartate => 4-Phospho-L-aspartate. ATP + L-Aspartate <=> ADP + 4-Phospho-L-aspartate (R00480, EC 2.7.2.4). Catalysed by aspartate kinase: L6471_07150.
4-Phospho-L-aspartate => L-Aspartate 4-semialdehyde. L-Aspartate 4-semialdehyde + Orthophosphate + NADP+ <=> 4-Phospho-L-aspartate + NADPH + H+ (R02291, EC 1.2.1.11). Catalysed by aspartate-semialdehyde dehydrogenase: L6471_12000.
Links 2-Oxoglutarate + L-Phenylalanine and L-Glutamate + Phenylpyruvate. L-Phenylalanine + 2-Oxoglutarate <=> Phenylpyruvate + L-Glutamate (R00694, EC 2.6.1.1). Catalysed by aspartate aminotransferase: L6471_09935, L6471_12745.
Links 2-Oxoglutarate + L-Tyrosine and L-Glutamate + 3-(4-Hydroxyphenyl)pyruvate. L-Tyrosine + 2-Oxoglutarate <=> 3-(4-Hydroxyphenyl)pyruvate + L-Glutamate (R00734, EC 2.6.1.1). Catalysed by aspartate aminotransferase: L6471_09935, L6471_12745.
2-Oxoglutarate => Succinyl-CoA. 2 Reduced ferredoxin + Succinyl-CoA + CO2 + 2 H+ <=> 2 Oxidized ferredoxin + 2-Oxoglutarate + CoA (R01197, EC 1.2.7.11, 1.2.7.3). Catalysed by 2-oxoglutarate/2-oxoacid ferredoxin oxidoreductase subunit alpha: L6471_01545; 2-oxoglutarate/2-oxoacid ferredoxin oxidoreductase subunit beta: L6471_01540; 2-oxoglutarate ferredoxin oxidoreductase subunit delta: L6471_01550; 2-oxoglutarate ferredoxin oxidoreductase subunit gamma: L6471_01535.
Pyruvate => Acetyl-CoA. 2 Reduced ferredoxin + Acetyl-CoA + CO2 + 2 H+ <=> 2 Oxidized ferredoxin + Pyruvate + CoA (R01196, EC 1.2.7.1, 1.2.7.11). Catalysed by 2-oxoglutarate/2-oxoacid ferredoxin oxidoreductase subunit alpha: L6471_01545; 2-oxoglutarate/2-oxoacid ferredoxin oxidoreductase subunit beta: L6471_01540; pyruvate-ferredoxin/flavodoxin oxidoreductase: nifJ (L6471_07685).
Pyruvate => Acetyl-CoA. Pyruvate + CoA + Oxidized flavodoxin <=> Acetyl-CoA + CO2 + Reduced flavodoxin (R10866, EC 1.2.8.1). Catalysed by pyruvate-ferredoxin/flavodoxin oxidoreductase: nifJ.
2-Oxobutanoate <=> (S)-2-Aminobutanoate. (S)-2-Aminobutanoate + 2-Oxoglutarate <=> 2-Oxobutanoate + L-Glutamate (R10991, EC 2.6.1.42). Catalysed by branched-chain amino acid aminotransferase: L6471_12215.
Oxaloacetate <=> L-Aspartate. L-Aspartate + 2-Oxoglutarate <=> Oxaloacetate + L-Glutamate (R00355, EC 2.6.1.1). Catalysed by aspartate aminotransferase: L6471_09935, L6471_12745.
alpha-Isopropylmalate => (2R,3S)-3-Isopropylmalate. (2R,3S)-3-Isopropylmalate <=> alpha-Isopropylmalate (R10170, EC 4.2.1.33). Catalysed by 3-isopropylmalate/(R)-2-methylmalate dehydratase large subunit: leuC; 3-isopropylmalate/(R)-2-methylmalate dehydratase small subunit: leuD.
(2R,3S)-3-Isopropylmalate => 4-Methyl-2-oxopentanoate. (2R,3S)-3-Isopropylmalate + NAD+ <=> 4-Methyl-2-oxopentanoate + CO2 + NADH + H+ (R10052, EC 1.1.1.85). Catalysed by 3-isopropylmalate dehydrogenase: leuB.
4-Methyl-2-oxopentanoate <=> L-Leucine. L-Leucine + 2-Oxoglutarate <=> 4-Methyl-2-oxopentanoate + L-Glutamate (R01090, EC 2.6.1.42). Catalysed by branched-chain amino acid aminotransferase: L6471_12215.
2-(2'-Methylthio)ethylmalic acid <=> 3-(2'-Methylthio)ethylmalic acid (R08620, EC 4.2.1.170). Catalysed by 3-isopropylmalate/(R)-2-methylmalate dehydratase large subunit: leuC.
Links 2-Oxo-5-methylthiopentanoic acid and Homomethionine. 2-Oxo-5-methylthiopentanoic acid + L-Amino acid <=> Homomethionine + 2-Oxo acid (R08622, EC 2.6.1.-). Catalysed by branched-chain amino acid aminotransferase: L6471_12215.
2-(3'-Methylthio)propylmalic acid <=> 3-(3'-Methylthio)propylmalic acid (R08624, EC 4.2.1.170). Catalysed by 3-isopropylmalate/(R)-2-methylmalate dehydratase large subunit: leuC.
Links 2-Oxo-6-methylthiohexanoic acid and Dihomomethionine. 2-Oxo-6-methylthiohexanoic acid + L-Amino acid <=> Dihomomethionine + 2-Oxo acid (R08626, EC 2.6.1.-). Catalysed by branched-chain amino acid aminotransferase: L6471_12215.
2-(4'-Methylthio)butylmalic acid <=> 3-(4'-Methylthio)butylmalic acid (R08628, EC 4.2.1.170). Catalysed by 3-isopropylmalate/(R)-2-methylmalate dehydratase large subunit: leuC.
2-(5'-Methylthio)pentylmalic acid <=> 3-(5'-Methylthio)pentylmalic acid (R08634, EC 4.2.1.170). Catalysed by 3-isopropylmalate/(R)-2-methylmalate dehydratase large subunit: leuC.
2-(6'-Methylthio)hexylmalic acid <=> 3-(6'-Methylthio)hexylmalic acid (R08641, EC 4.2.1.170). Catalysed by 3-isopropylmalate/(R)-2-methylmalate dehydratase large subunit: leuC.
2-(7'-Methylthio)heptylmalic acid <=> 3-(7'-Methylthio)heptylmalic acid (R08645, EC 4.2.1.170). Catalysed by 3-isopropylmalate/(R)-2-methylmalate dehydratase large subunit: leuC.

This pathway is 2-Oxocarboxylic acid metabolism - Segatella bryantii.
KEGG pathway pby01210
Class: Pathway map

Modules complete in this genome:
Valine/isoleucine biosynthesis, pyruvate => valine / 2-oxobutanoate => isoleucine (M00019)
Citrate cycle, first carbon oxidation, oxaloacetate => 2-oxoglutarate (M00010)
Isoleucine biosynthesis, pyruvate => 2-oxobutanoate (M00535)
Leucine biosynthesis, 2-oxoisovalerate => 2-oxoisocaproate (M00432)
Pyruvate oxidation, pyruvate => acetyl-CoA (M00307)
